One subsystem of Lactobacillus plantarum strain Lp998 (Tjmoutinho/Lactobacillus), a genome-scale metabolic model of Lactiplantibacillus plantarum: 11 reactions and 7 genes.
The model file names no subsystems; reactions are grouped by the subsystem or pathway that their identifiers have in BiGG, VMH, KEGG or MetaCyc, so a group may be only a fragment of its pathway.

1. 5-methyltetrahydrofolate:NADP+ oxidoreductase, EC 1.5.1.20
   NADP + 5-Methyltetrahydrofolate <-> NADPH + H+ + 5-10-Methylenetetrahydrofolate  (cytosol)
   Genes: 1590_._484_._peg_._578

2. 5,10-methylenetetrahydrofolate:NADP+ oxidoreductase, EC 1.5.1.5
   NADP + 5-10-Methylenetetrahydrofolate <-> NADPH + 5-10-Methenyltetrahydrofolate  (cytosol)
   Genes: 1590_._484_._peg_._1878 and 1590_._484_._peg_._1878

3. 5,10-Methenyltetrahydrofolate 5-hydrolase(decyclizing), EC 3.5.4.9
   H2O + 5-10-Methenyltetrahydrofolate <-> H+ + 10-Formyltetrahydrofolate  (cytosol)
   Genes: 1590_._484_._peg_._1719 or (1590_._484_._peg_._1878 and 1590_._484_._peg_._1878)

4. Formate:tetrahydrofolate ligase (ADP-forming), EC 6.3.4.3
   ATP + Formate + Tetrahydrofolate <-> ADP + Phosphate + 10-Formyltetrahydrofolate  (cytosol)
   Genes: 1590_._484_._peg_._1719

5. rxn03005, EC 2.1.2.2
   2 H+ + Tetrahydrofolate + N-Formyl-GAR <-> H2O + 5-10-Methenyltetrahydrofolate + GAR  (cytosol)
   Genes: 1590_._484_._peg_._1246

6. S-Aminomethyldihydrolipoylprotein:(6S)-tetrahydrofolate aminomethyltransferase (ammonia-forming), EC 2.1.2.10
   H2O + 5-10-Methenyltetrahydrofolate <-> H+ + 5-Formyltetrahydrofolate  (cytosol)
   Genes: 1590_._484_._peg_._1246

7. 5-Formyltetrahydrofolate:L-glutamate N-formiminotransferase, EC 2.1.2.5
   L-Glutamate + 5-Formyltetrahydrofolate <-> H+ + Tetrahydrofolate + N-Formyl-L-glutamate  (cytosol)
   Genes: 1590_._484_._peg_._1862

8. 5,6,7,8-Tetrahydrofolate:NADP+ oxidoreductase, EC 1.5.1.3
   NADP + Tetrahydrofolate <-> NADPH + H+ + Dihydrofolate  (cytosol)
   Genes: 1590_._484_._peg_._556

9. Dihydrofolate:NADP+ oxidoreductase, EC 1.5.1.3
   NADP + Dihydrofolate <-> NADPH + H+ + Folate  (cytosol)
   Genes: 1590_._484_._peg_._556

10. 5-Formyltetrahydrofolate cyclo-ligase (ADP-forming), EC 6.3.3.2
   ATP + 5-Formyltetrahydrofolate -> ADP + Phosphate + 5-10-Methenyltetrahydrofolate  (cytosol)
   Genes: 1590_._484_._peg_._1907

11. 5-methyltetrahydrofolate:NAD+ oxidoreductase, EC 1.5.1.20
   NAD + 5-Methyltetrahydrofolate <-> NADH + H+ + 5-10-Methylenetetrahydrofolate  (cytosol)
   Genes: 1590_._484_._peg_._578

Subsystem: One carbon pool by folate